SRR9220403.asm1 (Gibbons-Lab/2021_microbiome_course_data): ATP-driven transport
Organism: an organism or community that the file does not name
13 reactions and 17 genes.
The model file names no subsystems; reactions are grouped by the subsystem or pathway that their identifiers have in BiGG, VMH, KEGG or MetaCyc, so a group may be only a fragment of its pathway.

reaction | equation | compartment | EC | gene rule | PMID
ARGabc: L-arginine transport via ABC system | L-Arginine [extracellular space] + ATP [cytosol] + H2O [cytosol] → ADP [cytosol] + L-Arginine [cytosol] + H+ [cytosol] + Phosphate [cytosol] | several | 3.6.3.21 | k141_604_73 or k141_667_14 or k141_667_15 or k141_682_176 or (k141_604_72 and k141_604_73) or (k141_604_71 and k141_604_73 and k141_667_14) | -
ASNabc: L-asparagine transport via ABC system | L-Asparagine [extracellular space] + ATP [cytosol] + H2O [cytosol] → ADP [cytosol] + L-Asparagine [cytosol] + H+ [cytosol] + Phosphate [cytosol] | several | - | k141_604_73 or k141_667_14 or k141_667_15 or k141_682_176 | -
GLYabc: Glycine transport via ABC system | ATP [cytosol] + Glycine [extracellular space] + H2O [cytosol] → ADP [cytosol] + Glycine [cytosol] + H+ [cytosol] + Phosphate [cytosol] | several | - | k141_604_73 or k141_667_14 or k141_667_15 or k141_682_176 | -
LYSabc: L-lysine transport via ABC system | ATP [cytosol] + H2O [cytosol] + L-Lysine [extracellular space] → ADP [cytosol] + H+ [cytosol] + L-Lysine [cytosol] + Phosphate [cytosol] | several | 3.6.3.21 | k141_604_73 or k141_667_14 or k141_667_15 or k141_682_176 | -
NAabc | ATP [cytosol] + H2O [cytosol] + Sodium [extracellular space] → ADP [cytosol] + H+ [cytosol] + Sodium [cytosol] + Phosphate [cytosol] | several | - | k141_604_87 | -
NO3abc | ATP [cytosol] + H2O [cytosol] + Nitrate [extracellular space] → ADP [cytosol] + H+ [cytosol] + Nitrate [cytosol] + Phosphate [cytosol] | several | - | k141_682_176 or k141_720_21 | -
PHEabc | ATP [cytosol] + H2O [cytosol] + L-Phenylalanine [extracellular space] → ADP [cytosol] + H+ [cytosol] + L-Phenylalanine [cytosol] + Phosphate [cytosol] | several | - | k141_604_73 or k141_667_14 or k141_667_15 or k141_682_176 | -
PPATabc | ATP [cytosol] + H2O [cytosol] + Phosphonate [extracellular space] → ADP [cytosol] + H+ [cytosol] + Phosphate [cytosol] + Phosphonate [cytosol] | several | - | k141_85_103 or k141_85_104 | -
RAFFabc: Raffinose transport via ABC system (import) | ATP [cytosol] + H2O [cytosol] + Raffinose [extracellular space] → ADP [cytosol] + H+ [cytosol] + Phosphate [cytosol] + Raffinose [cytosol] | several | - | k141_727_10 and k141_727_8 and k141_727_9 | -
SERabc: L-serine transport via ABC system | ATP [cytosol] + H2O [cytosol] + L-Serine [extracellular space] → ADP [cytosol] + H+ [cytosol] + Phosphate [cytosol] + L-Serine [cytosol] | several | - | k141_604_73 or k141_667_14 or k141_667_15 or k141_682_176 | -
THRabc: L-threonine transport via ABC system | ATP [cytosol] + H2O [cytosol] + L-Threonine [extracellular space] → ADP [cytosol] + H+ [cytosol] + Phosphate [cytosol] + L-Threonine [cytosol] | several | - | k141_604_73 or k141_667_14 or k141_667_15 or k141_682_176 or (k141_557_113 and k141_557_114 and k141_557_115 and k141_557_116) | -
TRPabc | ATP [cytosol] + H2O [cytosol] + L-Tryptophan [extracellular space] → ADP [cytosol] + H+ [cytosol] + Phosphate [cytosol] + L-Tryptophan [cytosol] | several | - | k141_604_73 or k141_667_14 or k141_667_15 or k141_682_176 | -
TYRabc | ATP [cytosol] + H2O [cytosol] + L-Tyrosine [extracellular space] → ADP [cytosol] + H+ [cytosol] + Phosphate [cytosol] + L-Tyrosine [cytosol] | several | - | k141_604_73 or k141_667_14 or k141_667_15 or k141_682_176 | -